MetaCyc:pyrimidine deoxyribonucleotides de novo biosynthesis II in Arabidopsis thaliana
Subsystem of Model Exported from COBRA Toolbox (emilpaulitz/PCM), a genome-scale metabolic model of Arabidopsis thaliana. It holds 5 reactions and 3 genes.

- Adenosine 5-triphosphate + H+, proton + dTDP <=> Adenosine 5-diphosphate + dTTP in the chloroplast. ATP:dTDP phosphotransferase (EC 2.7.4.6), encoded by NDPK3 [At4g11010] or NDPK2 [At5g63310] or AT4G23900 [At4g23900].
- Adenosine 5-triphosphate + H+, proton + dTMP => Adenosine 5-diphosphate + dTDP in the chloroplast. ATP:dTMP phosphotransferase (EC 2.7.4.12, 2.7.4.9), no gene assigned. Imported from aragem model, gpr from Uniprot
- H2O, water + H+, proton + dUTP => Diphosphate, Pyrophosphate + dUMP in the chloroplast. dUTP nucleotidohydrolase (EC 3.6.1.23), encoded by unknown gene. Evidence and GPR from Uniprot or BRENDA
- Formate + Uridine triphosphate + H+, proton => H2O, water + CO2, carbon dioxide + dUTP in the chloroplast. UTP:formate 2'-oxidoreductase (EC 1.1.98.6), no gene assigned. Evidence and GPR from Uniprot or BRENDA
- H2O, water + dCTP => Ammonia + 3 H+, proton + dUTP in the chloroplast. dCTP aminohydrolase (EC 3.5.4.13), no gene assigned. Evidence and GPR from Uniprot or BRENDA